aromatic biogenic amine degradation (bacteria) in an organism or community that the file does not name
Subsystem of ecoli_k12-draft (kshitijtandon/fisabio-gapseq-workshop), a genome-scale metabolic model of an organism or community that the file does not name. It holds 42 reactions and 11 genes.

1. 2,5-dioxopentanoate:NADP+ 5-oxidoreductase (rxn00196_c0), EC 1.2.1.3, 1.1.1.70
   H2O + NADP + 2,5-Dioxopentanoate <-> 2 H+ + NADPH + 2-Oxoglutarate  (cytosol)
   Genes: NP_414846.1 or NP_415816.1 or NP_415903.4 or NP_415933.1 or NP_415961.1 or NP_416042.2 or NP_416260.1 or NP_417147.1 or NP_418045.4
   KEGG R00264; MetaNetX MNXR106443

2. Acetaldehyde:NAD+ oxidoreductase (rxn00506_c0), EC 1.2.1.5
   H2O + NAD + Acetaldehyde -> 2 H+ + NADH + Acetate  (cytosol)
   Genes: NP_414846.1 or NP_415816.1 or NP_415903.4 or NP_415933.1 or NP_415961.1 or NP_416042.2 or NP_417147.1 or NP_418045.4
   KEGG R00710; MetaNetX MNXR95749

3. 3-aminopropanal:NAD+ oxidoreductase (rxn00653_c0), EC 1.2.1.5
   2 H+ + NADH + beta-Alanine <-> H2O + NAD + 3-Aminopropanal  (cytosol)
   Genes: NP_414846.1 or NP_415816.1 or NP_415903.4 or NP_415933.1 or NP_415961.1 or NP_416042.2 or NP_417147.1 or NP_418045.4
   KEGG R00904; MetaNetX MNXR95748

4. D-Glyceraldehyde:NAD+ oxidoreductase (rxn01286_c0), EC 1.2.1.3, 1.1.1.70
   H2O + NAD + D-Glyceraldehyde -> 2 H+ + NADH + Glycerate  (cytosol)
   Genes: NP_414846.1 or NP_415816.1 or NP_415903.4 or NP_415933.1 or NP_415961.1 or NP_416042.2 or NP_417147.1 or NP_418045.4
   KEGG R01752; MetaNetX MNXR100310

5. 4-Aminobutyraldehyde:NAD+ oxidoreductase (rxn01459_c0), EC 1.2.1.3, 1.1.1.70
   H2O + NADP + 4-Aminobutanal -> 2 H+ + NADPH + GABA  (cytosol)
   Genes: NP_414846.1 or NP_415816.1 or NP_415903.4 or NP_415933.1 or NP_415961.1 or NP_416042.2 or NP_417147.1 or NP_418045.4
   KEGG R01986; MetaNetX MNXR94991

6. Tryptamine:oxygen oxidoreductase(deaminating)(flavin-containing) (rxn01564_c0), EC 1.4.3.21, 1.4.3.4, 1.4.3.9
   H2O + O2 + Tryptamine -> H2O2 + NH3 + Indoleacetaldehyde  (cytosol)
   Genes: NP_415904.3 or NP_416540.1
   KEGG R02173; MetaNetX MNXR104952

7. Indole-3-acetaldehyde:NAD+ oxidoreductase (rxn01937_c0), EC 1.2.1.3, 1.1.1.70
   H2O + NAD + Indoleacetaldehyde <-> 2 H+ + NADH + Indoleacetate  (cytosol)
   Genes: NP_414846.1 or NP_415816.1 or NP_415903.4 or NP_415933.1 or NP_415961.1 or NP_416042.2 or NP_417147.1 or NP_418045.4
   KEGG R02678; MetaNetX MNXR95744

8. Tyramine:oxygen oxidoreductase(deaminating)(flavin-containing) (rxn01715_c0), EC 1.4.3.21, 1.4.3.4, 1.4.3.9
   H2O + O2 + Tyramine -> H2O2 + NH3 + 4-Hydroxyphenylacetaldehyde  (cytosol)
   Genes: NP_415904.3 or NP_416540.1
   KEGG R02382; MetaNetX MNXR104996

9. 4-Hydroxyphenylacetaldehyde:NAD+ oxidoreductase (rxn01943_c0), EC 1.2.1.5
   H2O + NAD + 4-Hydroxyphenylacetaldehyde <-> 2 H+ + NADH + 4-Hydroxyphenylacetate  (cytosol)
   Genes: NP_414846.1 or NP_415816.1 or NP_415903.4 or NP_415933.1 or NP_415961.1 or NP_416042.2 or NP_417147.1 or NP_418045.4
   MetaNetX MNXR95004

10. Aminoacetone:oxygen oxidoreductase(deaminating)(flavin-containing) (rxn01833_c0), EC 1.4.3.21, 1.4.3.4, 1.4.3.9
   H2O + O2 + Aminoacetone -> H2O2 + NH3 + 2-Oxopropanal  (cytosol)
   Genes: NP_415904.3 or NP_416540.1
   KEGG R02529; MetaNetX MNXR95149

11. 4-[(1R)-2-Amino-1-hydroxyethyl]-1,2-benzenediol:oxygen oxidoreductase(deaminating)(flavin-containing) (rxn01836_c0), EC 1.4.3.21, 1.4.3.4, 1.4.3.9
   H2O + O2 + Arterenol -> H2O2 + NH3 + 3,4-Dihydroxymandelaldehyde  (cytosol)
   Genes: NP_415904.3 or NP_416540.1
   KEGG R02532; MetaNetX MNXR94988

12. 3,4-Dihydroxymandelaldehyde:NAD+ oxidoreductase (rxn03335_c0), EC 1.2.1.5
   H2O + NAD + 3,4-Dihydroxymandelaldehyde <-> 2 H+ + NADH + Dihydroxymandelic acid  (cytosol)
   Genes: NP_414846.1 or NP_415816.1 or NP_415903.4 or NP_415933.1 or NP_415961.1 or NP_416042.2 or NP_417147.1 or NP_418045.4
   KEGG R04882; MetaNetX MNXR109188

13. 4-aminobutanal:NAD+ 1-oxidoreductase (rxn01851_c0), EC 1.2.1.19, 1.5.1.35
   H2O + NAD + 4-Aminobutanal -> 2 H+ + NADH + GABA  (cytosol)
   Genes: NP_414846.1 or NP_415816.1 or NP_415903.4 or NP_415933.1 or NP_415961.1 or NP_416042.2 or NP_417147.1 or NP_418045.4
   KEGG R02549; MetaNetX MNXR95191

14. Phenethylamine:oxygen oxidoreductase (deaminating) (rxn01903_c0), EC 1.4.3.21, 1.4.3.4, 1.4.3.9
   H2O + O2 + Phenethylamine -> H2O2 + NH3 + alpha-Tolualdehyde  (cytosol)
   Genes: NP_415904.3 or NP_416540.1
   KEGG R02613; MetaNetX MNXR102461

15. 5-Hydroxytryptamine:oxygen oxidoreductase(deaminating)(flavin-containing) (rxn02081_c0), EC 1.4.3.21, 1.4.3.4, 1.4.3.9
   H2O + O2 + Serotonin -> H2O2 + NH3 + 5-Hydroxyindoleacetaldehyde  (cytosol)
   Genes: NP_415904.3 or NP_416540.1
   KEGG R02908; MetaNetX MNXR95082

16. 5-Hydroxyindoleacetaldehyde:NAD+ oxidoreductase (rxn03354_c0), EC 1.2.1.3, 1.1.1.70
   H2O + NAD + 5-Hydroxyindoleacetaldehyde <-> 2 H+ + NADH + 5-Hydroxyindoleacetate  (cytosol)
   Genes: NP_414846.1 or NP_415816.1 or NP_415903.4 or NP_415933.1 or NP_415961.1 or NP_416042.2 or NP_417147.1 or NP_418045.4
   KEGG R04903; MetaNetX MNXR109205

17. 4-[(1R)-1-Hydroxy-2-(methylamino)ethyl]-1,2-benzenediol:oxygen oxidoreductase(deaminating)(flavin-containing) (rxn02087_c0), EC 1.4.3.21, 1.4.3.4, 1.4.3.9
   H2O + O2 + L-Adrenaline -> H2O2 + 3,4-Dihydroxymandelaldehyde + Methanamine  (cytosol)
   Genes: NP_415904.3 or NP_416540.1
   KEGG R02919; MetaNetX MNXR107825

18. 2-Propyn-1-al:NAD+ oxidoreductase (rxn02106_c0), EC 1.2.1.3, 1.1.1.70
   H2O + NAD + 2-Propyn-1-al <-> 2 H+ + NADH + Propynoate  (cytosol)
   Genes: NP_414846.1 or NP_415816.1 or NP_415903.4 or NP_415933.1 or NP_415961.1 or NP_416042.2 or NP_417147.1 or NP_418045.4
   KEGG R02940; MetaNetX MNXR107839

19. D-Glucuronolactone:NAD+ oxidoreductase (rxn02122_c0), EC 1.2.1.3, 1.1.1.70
   2 H2O + NAD + Glucurone -> 3 H+ + NADH + D-Glucarate  (cytosol)
   Genes: NP_414846.1 or NP_415816.1 or NP_415903.4 or NP_415933.1 or NP_415961.1 or NP_416042.2 or NP_417147.1 or NP_418045.4
   KEGG R02957; MetaNetX MNXR95753

20. 4-Trimethylammoniobutanal:NAD+ 1-oxidoreductase (rxn02350_c0), EC 1.2.1.3, 1.1.1.70
   H2O + NAD + 4-Trimethylammoniobutanal <-> 2 H+ + NADH + gamma-butyrobetaine  (cytosol)
   Genes: NP_414846.1 or NP_415816.1 or NP_415903.4 or NP_415933.1 or NP_415961.1 or NP_416042.2 or NP_417147.1 or NP_418045.4
   KEGG R03283; MetaNetX MNXR108074

21. (S)-Methylmalonate semialdehyde:NAD+ oxidoreductase (rxn02729_c0), EC 1.2.1.3, 1.1.1.70
   H2O + NAD + 3-Oxo-2-methylpropanoate <-> 2 H+ + NADH + Methylmalonate  (cytosol)
   Genes: NP_414846.1 or NP_415816.1 or NP_415903.4 or NP_415933.1 or NP_415961.1 or NP_416042.2 or NP_417147.1 or NP_418045.4

22. N-Acetylputrescine:oxygen oxidoreductase(deaminating)(flavin-containing) (rxn02826_c0), EC 1.4.3.21, 1.4.3.4, 1.4.3.9
   H2O + O2 + N-Acetylputrescine -> H2O2 + NH3 + N4-Acetylaminobutanal  (cytosol)
   Genes: NP_415904.3 or NP_416540.1
   KEGG R04025; MetaNetX MNXR95900

23. N4-Acetylaminobutanal:NAD+ oxidoreductase (rxn03423_c0), EC 1.2.1.3, 1.1.1.70
   H2O + NAD + N4-Acetylaminobutanal <-> 2 H+ + NADH + 4-Acetamidobutanoate  (cytosol)
   Genes: NP_414846.1 or NP_415816.1 or NP_415903.4 or NP_415933.1 or NP_415961.1 or NP_416042.2 or NP_417147.1 or NP_418045.4
   KEGG R05050; MetaNetX MNXR101805

24. Imidazole acetaldehyde:NAD+ oxidoreductase (rxn02853_c0), EC 1.2.1.3, 1.1.1.70
   H2O + NAD + Imidazole acetaldehyde <-> 2 H+ + NADH + 4-Imidazoleacetate  (cytosol)
   Genes: NP_414846.1 or NP_415816.1 or NP_415903.4 or NP_415933.1 or NP_415961.1 or NP_416042.2 or NP_417147.1 or NP_418045.4
   KEGG R04065; MetaNetX MNXR95745

25. 4-(2-Aminoethyl)-1,2-benzenediol:oxygen oxidoreductase(deaminating)(flavin-containing) (rxn02993_c0), EC 1.4.3.21, 1.4.3.4, 1.4.3.9
   H2O + O2 + Dopamine -> H2O2 + NH3 + Protocatechuatealdehyde  (cytosol)
   Genes: NP_415904.3 or NP_416540.1
   KEGG R04300; MetaNetX MNXR94989

26. 3,4-Dihydroxyphenylacetaldehyde:NAD+ oxidoreductase (rxn02364_c0), EC 1.2.1.5
   H2O + NAD + Protocatechuatealdehyde <-> 2 H+ + NADH + Homoprotocatechuate  (cytosol)
   Genes: NP_414846.1 or NP_415816.1 or NP_415903.4 or NP_415933.1 or NP_415961.1 or NP_416042.2 or NP_417147.1 or NP_418045.4
   KEGG R03300; MetaNetX MNXR94831

27. 3alpha,7alpha-Dihydroxy-5beta-cholestan-26-al:NAD+ oxidoreductase (rxn03106_c0), EC 1.2.1.3, 1.1.1.70
   H2O + NAD + 3alpha,7alpha-Dihydroxy-5beta-cholestan-26-al <-> 2 H+ + NADH + 3alpha,7alpha-Dihydroxy-5beta-cholestanate  (cytosol)
   Genes: NP_414846.1 or NP_415816.1 or NP_415903.4 or NP_415933.1 or NP_415961.1 or NP_416042.2 or NP_417147.1 or NP_418045.4
   KEGG R04506; MetaNetX MNXR108934

28. N-Methylhistamine:oxygen oxidoreductase (deaminating) (copper-containing) (rxn03195_c0), EC 1.4.3.21, 1.4.3.4, 1.4.3.9
   H2O + O2 + 3-Methylhistamine -> H2O2 + NH3 + Methylimidazoleacetaldehyde  (cytosol)
   Genes: NP_415904.3 or NP_416540.1
   KEGG R04674; MetaNetX MNXR109037

29. 3-Methoxytyramine:oxygen oxidoreductase (deaminating) (copper-containing) (rxn03342_c0), EC 1.4.3.21, 1.4.3.4, 1.4.3.9
   H2O + O2 + 3-Methoxytyramine -> H2O2 + NH3 + 3-Methoxy-4-hydroxyphenylacetaldehyde  (cytosol)
   Genes: NP_415904.3 or NP_416540.1
   KEGG R04890; MetaNetX MNXR94931

30. L-Normetanephrine:oxygen oxidoreductase (deaminating) (copper-containing) (rxn03345_c0), EC 1.4.3.21, 1.4.3.4, 1.4.3.9
   H2O + O2 + L-Normetanephrine -> H2O2 + NH3 + 3-Methoxy-4-hydroxyphenylglycolaldehyde  (cytosol)
   Genes: NP_415904.3 or NP_416540.1
   KEGG R04893; MetaNetX MNXR109198

31. 3-Methoxy-4-hydroxyphenylglycolaldehyde:NAD+ oxidoreductase (rxn03343_c0), EC 1.2.1.5
   H2O + NAD + 3-Methoxy-4-hydroxyphenylglycolaldehyde <-> 2 H+ + NADH + Vanillylmandelic acid  (cytosol)
   Genes: NP_414846.1 or NP_415816.1 or NP_415903.4 or NP_415933.1 or NP_415961.1 or NP_416042.2 or NP_417147.1 or NP_418045.4
   KEGG R04891; MetaNetX MNXR109196

32. L-Metanephrine:oxygen oxidoreductase (deaminating) (flavin-containing) (rxn03346_c0), EC 1.4.3.21, 1.4.3.4, 1.4.3.9
   H2O + O2 + L-Metanephrine -> H2O2 + Methanamine + 3-Methoxy-4-hydroxyphenylglycolaldehyde  (cytosol)
   Genes: NP_415904.3 or NP_416540.1
   KEGG R04894; MetaNetX MNXR109199

33. 3-Hydroxykynurenamine:oxygen oxidoreductase(deaminating)(flavin-containing) (rxn03358_c0), EC 1.4.3.21, 1.4.3.4, 1.4.3.9
   O2 + 3-Hydroxykynurenamine -> H2O2 + NH3 + Quinoline-4,8-diol  (cytosol)
   Genes: NP_415904.3 or NP_416540.1
   KEGG R04907; MetaNetX MNXR94907

34. 5-Hydroxykynurenamine:oxygen oxidoreductase(deaminating)(flavin-containing) (rxn03359_c0), EC 1.4.3.21, 1.4.3.4, 1.4.3.9
   O2 + 5-Hydroxykynurenamine -> H2O2 + NH3 + Quinoline-4,6-diol  (cytosol)
   Genes: NP_415904.3 or NP_416540.1

35. Chloroacetaldehyde:NAD+ oxidoreductase (rxn03598_c0), EC 1.2.1.3, 1.1.1.70
   H2O + NAD + 2-Chloroethanal <-> 2 H+ + NADH + Chloroacetic acid  (cytosol)
   Genes: NP_414846.1 or NP_415816.1 or NP_415903.4 or NP_415933.1 or NP_415961.1 or NP_416042.2 or NP_417147.1 or NP_418045.4
   KEGG R05286; MetaNetX MNXR109457

36. Aldehyde:NAD+ oxidoreductase (rxn04234_c0), EC 1.2.1.3, 1.1.1.70
   H2O + NAD + Perillaldehyde <-> 2 H+ + NADH + Perillic acid  (cytosol)
   Genes: NP_414846.1 or NP_415816.1 or NP_415903.4 or NP_415933.1 or NP_415961.1 or NP_416042.2 or NP_417147.1 or NP_418045.4
   KEGG R06366; MetaNetX MNXR110183

37. 1-octanal dehydrogenase (NAD+) (rxn09975_c0), EC 1.2.1.3, 1.1.1.70
   H2O + NAD + octanal <-> 2 H+ + NADH + octanoate  (cytosol)
   Genes: NP_414846.1 or NP_415816.1 or NP_415903.4 or NP_415933.1 or NP_415961.1 or NP_416042.2 or NP_417147.1 or NP_418045.4
   MetaNetX MNXR95760

38. fatty aldehyde dehydrogenase (rxn19124_c0), EC 1.2.1.3, 1.1.1.70
   H2O + NAD + 1-Octanal <-> 2 H+ + NADH + octanoate  (cytosol)
   Genes: NP_414846.1 or NP_415816.1 or NP_415903.4 or NP_415933.1 or NP_415961.1 or NP_416042.2 or NP_417147.1 or NP_418045.4

39. didemethylcitalopram:oxygen oxidoreductase(deaminating)(flavin-containing) (rxn11875_c0), EC 1.4.3.21, 1.4.3.4, 1.4.3.9
   H2O + O2 + Didemethylcitalopram -> H2O2 + NH3 + Citalopram aldehyde  (cytosol)
   Genes: NP_415904.3 or NP_416540.1
   KEGG R08348; MetaNetX MNXR97217

40. Citalopram:oxygen oxidoreductase(deaminating)(flavin-containing) (rxn12038_c0), EC 1.4.3.21, 1.4.3.4, 1.4.3.9
   H2O + O2 + Citalopram -> H2O2 + Citalopram aldehyde + (CH3)2NH  (cytosol)
   Genes: NP_415904.3 or NP_416540.1
   KEGG R08346; MetaNetX MNXR111897

41. Demethylcitalopram:oxygen oxidoreductase(deaminating)(flavin-containing) (rxn12039_c0), EC 1.4.3.21, 1.4.3.4, 1.4.3.9
   H2O + O2 + Demethylcitalopram -> H2O2 + Methanamine + Citalopram aldehyde  (cytosol)
   Genes: NP_415904.3 or NP_416540.1
   KEGG R08347; MetaNetX MNXR111898

42. 3-Butyn-1-al:NAD+ oxidoreductase (rxn33160_c0), EC 1.2.1.3, 1.1.1.70
   H2O + NAD + 3-Butyn-1-al <-> 2 H+ + NADH + 3-Butynoate  (cytosol)
   Genes: NP_414846.1 or NP_415816.1 or NP_415903.4 or NP_415933.1 or NP_415961.1 or NP_416042.2 or NP_417147.1 or NP_418045.4